One subsystem of AGORA2 Helicobacter pylori R32b, a genome-scale metabolic model of Helicobacter pylori R32b, version 2.01: 18 reactions and 2 genes.
Reactions are grouped by the subsystem they have in other AGORA2 strains.

- L-alanyl-L-aspartate + H2O <-> L-alanine + L-aspartate in the cytoplasm. Hydrolysis of L-alanyl-L-aspartate (EC 3.4.11.23), encoded by OUG_RS09580 or OUG_RS03905.
- L-alanyl-L-glutamine + H2O <-> L-alanine + L-glutamine in the cytoplasm. Hydrolysis of L-alanyl-L-glutamine (EC 3.4.11.23), encoded by OUG_RS09580 or OUG_RS03905.
- L-alanyl-L-glutamate + H2O <-> L-alanine + L-glutamate in the cytoplasm. Hydrolysis of L-alanyl-L-glutamate (EC 3.4.11.23), encoded by OUG_RS09580 or OUG_RS03905.
- L-alanylglycine + H2O <-> L-alanine + Glycine in the cytoplasm. Hydrolysis of L-alanylglycine (EC 3.4.11.23), encoded by OUG_RS09580 or OUG_RS03905.
- L-alanyl-L-histidine + H2O <-> L-alanine + L-histidine in the cytoplasm. Hydrolysis of L-alanyl-L-histidine (EC 3.4.11.23), encoded by OUG_RS09580 or OUG_RS03905.
- L-alanyl-L-leucine + H2O <-> L-alanine + L-leucine in the cytoplasm. Hydrolysis of L-alanyl-L-leucine (EC 3.4.11.23), encoded by OUG_RS09580 or OUG_RS03905.
- L-alanyl-L-threonine + H2O <-> L-alanine + L-threonine in the cytoplasm. Hydrolysis of L-alanyl-L-threonine (EC 3.4.11.23), encoded by OUG_RS09580 or OUG_RS03905.
- H2O + L-methionyl-L-alanine <-> L-alanine + L-methionine in the cytoplasm. Hydrolysis of L-methionyl-L-alanine (EC 3.4.11.23), encoded by OUG_RS09580 or OUG_RS03905.
- Glycyl-L-methionine + H2O <-> Glycine + L-methionine in the cytoplasm. Hydrolysis of Glycyl-L-methionine (EC 3.4.11.23), encoded by OUG_RS09580 or OUG_RS03905.
- Glycyl-L-asparagine + H2O <-> L-asparagine + Glycine in the cytoplasm. Hydrolysis of Glycyl-L-asparagine (EC 3.4.11.23), encoded by OUG_RS09580 or OUG_RS03905.
- Glycyl-L-aspartate + H2O <-> L-aspartate + Glycine in the cytoplasm. Hydrolysis of Glycyl-L-aspartate (EC 3.4.11.23), encoded by OUG_RS09580 or OUG_RS03905.
- Glycyl-L-glutamine + H2O <-> L-glutamine + Glycine in the cytoplasm. Hydrolysis of Glycyl-L-glutamine (EC 3.4.11.23), encoded by OUG_RS09580 or OUG_RS03905.
- Glycyl-L-glutamate + H2O <-> L-glutamate + Glycine in the cytoplasm. Hydrolysis of Glycyl-L-glutamate (EC 3.4.11.23), encoded by OUG_RS09580 or OUG_RS03905.
- Glycylleucine + H2O <-> Glycine + L-leucine in the cytoplasm. Hydrolysis of Glycylleucine (EC 3.4.11.2), encoded by OUG_RS09580 or OUG_RS03905.
- Glycylphenylalanine + H2O <-> Glycine + L-phenylalanine in the cytoplasm. Hydrolysis of Glycylphenylalanine (EC 3.4.11.2), encoded by OUG_RS09580 or OUG_RS03905.
- Glycylproline + H2O <-> Glycine + L-proline in the cytoplasm. Hydrolysis of Prolylglycine (EC 3.4.13.18), encoded by OUG_RS09580 or OUG_RS03905.
- Glycyl-L-tyrosine + H2O <-> Glycine + L-tyrosine in the cytoplasm. Hydrolysis of Glycyl-L-tyrosine (EC 3.4.11.23), encoded by OUG_RS09580 or OUG_RS03905.
- Gly-Cys + H2O -> L-cysteine + Glycine in the cytoplasm. Gly-Cys aminopeptidase, encoded by OUG_RS09580 or OUG_RS03905.

Genes: OUG_RS09580, OUG_RS03905

Subsystem: Peptide metabolism